L-histidine degradation VI in an organism that the file does not name
Subsystem of halo_metacycmodel_100 (Halo-GEM), a genome-scale metabolic model of an organism that the file does not name. It holds 3 reactions and 3 genes.

1. histidase, EC 4.3.1.3
   L-histidine -> ammonium + urocanate  (system)
   Genes: TD01GL002442

2. urocanase, EC 4.2.1.49
   urocanate + H2O -> 4-imidazolone-5-propanoate  (system)
   Genes: TD01GL002441

3. imidazolone-5-propionate hydrolase;imidazole propionase;imidazolonepropionase, EC 3.5.2.7
   4-imidazolone-5-propanoate + H2O -> N-formimino-L-glutamate  (system)
   Genes: TD01GL002439
   Evidence: PMID 16990261